One subsystem of AGORA2 Streptococcus agalactiae FSL S3 222, a genome-scale metabolic model of Streptococcus agalactiae FSL S3 222, version 2.01: 473 reactions and 136 genes (part 1 of 3).

1. Transport of D-Glucuronate (in),1-hydroxy S-ibuprofen-glucuronide
   1-hydroxy S-ibuprofen-glucuronide [extracellular space] => 1-hydroxy S-ibuprofen-glucuronide [cytosol]
   Genes: 1154780.3.264_58.peg

2. beta-glucuronidase reaction product export,1-hydroxy S-ibuprofen
   1-hydroxy S-ibuprofen [cytosol] => 1-hydroxy S-ibuprofen [extracellular space]

3. transport of D-Glucuronate 1-OH-midazolam-glucuronide
   1-OH-midazolam-glucuronide [extracellular space] => 1-OH-midazolam-glucuronide [cytosol]
   Genes: 1154780.3.264_58.peg

4. beta-glucuronidase reaction product export 1-OH-midazolam
   1-OH-midazolam [cytosol] => 1-OH-midazolam [extracellular space]

5. transport of D-Glucuronate 2-hydroxy-atorvastatin-acyl-glucuronide
   2-hydroxy-atorvastatin-acyl-glucuronide [extracellular space] => 2-hydroxy-atorvastatin-acyl-glucuronide [cytosol]
   Genes: 1154780.3.264_58.peg

6. beta-glucuronidase reaction product export 2-hydroxy-atorvastatin-acid / ortho-hydroxy-atorvastatin acid
   2-hydroxy-atorvastatin-acid / ortho-hydroxy-atorvastatin acid [cytosol] => 2-hydroxy-atorvastatin-acid / ortho-hydroxy-atorvastatin acid [extracellular space]

7. transport of D-Glucuronate 2-hydroxy-atorvastatin-lactone-glucuronide
   2-hydroxy-atorvastatin-lactone-glucuronide [extracellular space] => 2-hydroxy-atorvastatin-lactone-glucuronide [cytosol]
   Genes: 1154780.3.264_58.peg

8. beta-glucuronidase reaction product export 2-hydroxy-atorvastatin-lactone / ortho-hydroxy-atorvastatin lactone
   2-hydroxy-atorvastatin-lactone / ortho-hydroxy-atorvastatin lactone [cytosol] => 2-hydroxy-atorvastatin-lactone / ortho-hydroxy-atorvastatin lactone [extracellular space]

9. Transport of D-Glucuronate (in),2-hydroxy S-ibuprofen-glucuronide
   2-hydroxy S-ibuprofen-glucuronide [extracellular space] => 2-hydroxy S-ibuprofen-glucuronide [cytosol]
   Genes: 1154780.3.264_58.peg

10. beta-glucuronidase reaction product export,2-hydroxy-S-ibuprofen
   2-hydroxy-S-ibuprofen [cytosol] => 2-hydroxy-S-ibuprofen [extracellular space]

11. transport of D-Glucuronate 2-Hydroxy Carbamazepine Glucuronide
   2-Hydroxy Carbamazepine Glucuronide [extracellular space] => 2-Hydroxy Carbamazepine Glucuronide [cytosol]
   Genes: 1154780.3.264_58.peg

12. beta-glucuronidase reaction product export 2-Hydroxycarbamazepine
   2-Hydroxycarbamazepine [cytosol] => 2-Hydroxycarbamazepine [extracellular space]

13. transport of D-Glucuronate 2-Hydroxymetronidazole Glucuronide
   2-Hydroxymetronidazole Glucuronide [extracellular space] => 2-Hydroxymetronidazole Glucuronide [cytosol]
   Genes: 1154780.3.264_58.peg

14. beta-glucuronidase reaction product export 2-Hydroxymetronidazole
   2-Hydroxymetronidazole [cytosol] => 2-Hydroxymetronidazole [extracellular space]

15. Transport of D-Glucuronate (in),3-hydroxy S-ibuprofen-glucuronide
   3-hydroxy S-ibuprofen-glucuronide [extracellular space] => 3-hydroxy S-ibuprofen-glucuronide [cytosol]
   Genes: 1154780.3.264_58.peg

16. beta-glucuronidase reaction product export,3-hydroxy S-ibuprofen
   3-hydroxy S-ibuprofen [cytosol] => 3-hydroxy S-ibuprofen [extracellular space]

17. beta-glucuronidase reaction product export 3-methoxy-acetaminophen
   3-methoxy-acetaminophen [cytosol] => 3-methoxy-acetaminophen [extracellular space]

18. transport of D-Glucuronate 3-Hydroxy Carbamazepine Glucuronide
   3-Hydroxy Carbamazepine Glucuronide [extracellular space] => 3-Hydroxy Carbamazepine Glucuronide [cytosol]
   Genes: 1154780.3.264_58.peg

19. beta-glucuronidase reaction product export 3-Hydroxycarbamazepine
   3-Hydroxycarbamazepine [cytosol] => 3-Hydroxycarbamazepine [extracellular space]

20. transport of D-Glucuronate 3-Hydroxydesloratadine Glucuronide
   3-Hydroxydesloratadine Glucuronide [extracellular space] => 3-Hydroxydesloratadine Glucuronide [cytosol]
   Genes: 1154780.3.264_58.peg

21. beta-glucuronidase reaction product export 3-Hydroxydesloratadine
   3-Hydroxydesloratadine [cytosol] => 3-Hydroxydesloratadine [extracellular space]

22. transport of D-Glucuronate 3-Hydroxy N-Desethylamiodarone Glucuronide (3-Hydroxy_MDEA_Glc) (M15)
   3-Hydroxy N-Desethylamiodarone Glucuronide (3-Hydroxy_MDEA_Glc) (M15) [extracellular space] => 3-Hydroxy N-Desethylamiodarone Glucuronide (3-Hydroxy_MDEA_Glc) (M15) [cytosol]
   Genes: 1154780.3.264_58.peg

23. beta-glucuronidase reaction product export 3-Hydroxy N-Desethylamiodarone (3-Hydroxy_MDEA) (M8)
   3-Hydroxy N-Desethylamiodarone (3-Hydroxy_MDEA) (M8) [cytosol] => 3-Hydroxy N-Desethylamiodarone (3-Hydroxy_MDEA) (M8) [extracellular space]

24. transport of D-Glucuronate 3-Hydroxymorphinan O-Glucuronide
   3-Hydroxymorphinan O-Glucuronide [extracellular space] => 3-Hydroxymorphinan O-Glucuronide [cytosol]
   Genes: 1154780.3.264_58.peg

25. beta-glucuronidase reaction product export 3-Hydroxymorphinan
   3-Hydroxymorphinan [cytosol] => 3-Hydroxymorphinan [extracellular space]

26. transport of D-Glucuronate 4-Dehydroxytempol 1-O-Glucuronide
   4-Dehydroxytempol 1-O-Glucuronide [extracellular space] => 4-Dehydroxytempol 1-O-Glucuronide [cytosol]
   Genes: 1154780.3.264_58.peg

27. beta-glucuronidase reaction product export 4-Dehydroxytempol
   4-Dehydroxytempol [cytosol] => 4-Dehydroxytempol [extracellular space]

28. transport of D-Glucuronate 4-OH-midazolam-glucuronide
   4-OH-midazolam-glucuronide [extracellular space] => 4-OH-midazolam-glucuronide [cytosol]
   Genes: 1154780.3.264_58.peg

29. beta-glucuronidase reaction product export 4-OH-midazolam
   4-OH-midazolam [cytosol] => 4-OH-midazolam [extracellular space]

30. transport of D-Glucuronate 4-Hydroxydiclofenac Glucuronide
   4-Hydroxydiclofenac Glucuronide [extracellular space] => 4-Hydroxydiclofenac Glucuronide [cytosol]
   Genes: 1154780.3.264_58.peg

31. beta-glucuronidase reaction product export 4-Hydroxydiclofenac
   4-Hydroxydiclofenac [cytosol] => 4-Hydroxydiclofenac [extracellular space]

32. transport of D-Glucuronate 4-Hydroxybenzyl Ketoprofen Glucuronide
   4-Hydroxybenzyl Ketoprofen Glucuronide [extracellular space] => 4-Hydroxybenzyl Ketoprofen Glucuronide [cytosol]
   Genes: 1154780.3.264_58.peg

33. beta-glucuronidase reaction product export 4-Hydroxybenzyl Ketoprofen
   4-Hydroxybenzyl Ketoprofen [cytosol] => 4-Hydroxybenzyl Ketoprofen [extracellular space]

34. transport of D-Glucuronate 4-Hydroxy Levamisole Glucuronide
   4-Hydroxy Levamisole Glucuronide [extracellular space] => 4-Hydroxy Levamisole Glucuronide [cytosol]
   Genes: 1154780.3.264_58.peg

35. beta-glucuronidase reaction product export 4-Hydroxy Levamisole (M1)
   4-Hydroxy Levamisole (M1) [cytosol] => 4-Hydroxy Levamisole (M1) [extracellular space]

36. transport of D-Glucuronate 4-Hydroxymethamphetamine Glucuronide
   4-Hydroxymethamphetamine Glucuronide [extracellular space] => 4-Hydroxymethamphetamine Glucuronide [cytosol]
   Genes: 1154780.3.264_58.peg

37. beta-glucuronidase reaction product export 4-Hydroxymethamphetamine
   4-Hydroxymethamphetamine [cytosol] => 4-Hydroxymethamphetamine [extracellular space]

38. transport of D-Glucuronate 4-Hydroxypropranolol Glucuronide
   4-Hydroxypropranolol Glucuronide [extracellular space] => 4-Hydroxypropranolol Glucuronide [cytosol]
   Genes: 1154780.3.264_58.peg

39. beta-glucuronidase reaction product export 4-Hydroxypropanolol
   4-Hydroxypropanolol [cytosol] => 4-Hydroxypropanolol [extracellular space]

40. transport of D-Glucuronate 4-Hydroxy Triazolam Glucuronide
   4-Hydroxy Triazolam Glucuronide [extracellular space] => 4-Hydroxy Triazolam Glucuronide [cytosol]
   Genes: 1154780.3.264_58.peg

41. beta-glucuronidase reaction product export 4-Hydroxytriazolam
   4-Hydroxytriazolam [cytosol] => 4-Hydroxytriazolam [extracellular space]

42. transport of D-Glucuronate 4-Hydroxyvoriconazole Glucuronide
   4-Hydroxyvoriconazole Glucuronide [extracellular space] => 4-Hydroxyvoriconazole Glucuronide [cytosol]
   Genes: 1154780.3.264_58.peg

43. beta-glucuronidase reaction product export 4-Hydroxyvoriconazole
   4-Hydroxyvoriconazole [cytosol] => 4-Hydroxyvoriconazole [extracellular space]

44. transport of D-Glucuronate 5-hydroxy-fluvastatin-glucuronide
   5-hydroxy-fluvastatin-glucuronide [extracellular space] => 5-hydroxy-fluvastatin-glucuronide [cytosol]
   Genes: 1154780.3.264_58.peg

45. beta-glucuronidase reaction product export 5-hydroxy-fluvastatin
   5-hydroxy-fluvastatin [cytosol] => 5-hydroxy-fluvastatin [extracellular space]

46. transport of D-Glucuronate 5-Hydroxy-Sulfapyridine-O-Glucuronide
   5-Hydroxy-Sulfapyridine-O-Glucuronide [extracellular space] => 5-Hydroxy-Sulfapyridine-O-Glucuronide [cytosol]
   Genes: 1154780.3.264_58.peg

47. beta-glucuronidase reaction product export 5-Hydroxy-Sulfapyridine
   5-Hydroxy-Sulfapyridine [cytosol] => 5-Hydroxy-Sulfapyridine [extracellular space]

48. transport of D-Glucuronate 6-beta-OH-gliclazide-glucuronide
   6-beta-OH-gliclazide-glucuronide [extracellular space] => 6-beta-OH-gliclazide-glucuronide [cytosol]
   Genes: 1154780.3.264_58.peg

49. beta-glucuronidase reaction product export 6-beta-OH-gliclazide
   6-beta-OH-gliclazide [cytosol] => 6-beta-OH-gliclazide [extracellular space]

50. transport of D-Glucuronate 6-hydroxy-fluvastatin-glucuronide
   6-hydroxy-fluvastatin-glucuronide [extracellular space] => 6-hydroxy-fluvastatin-glucuronide [cytosol]
   Genes: 1154780.3.264_58.peg

51. beta-glucuronidase reaction product export 6-hydroxy-fluvastatin
   6-hydroxy-fluvastatin [cytosol] => 6-hydroxy-fluvastatin [extracellular space]

52. Transport of D-Glucuronate (in),7-beta-OH-gliclazide-glucuronide
   7-beta-OH-gliclazide-glucuronide [extracellular space] => 7-beta-OH-gliclazide-glucuronide [cytosol]
   Genes: 1154780.3.264_58.peg

53. beta-glucuronidase reaction product export,7-beta-OH-gliclazide
   7-beta-OH-gliclazide [cytosol] => 7-beta-OH-gliclazide [extracellular space]

54. transport of D-Glucuronate 7-hydroxy-Efavirenz Glucuronide
   7-hydroxy-Efavirenz Glucuronide [extracellular space] => 7-hydroxy-Efavirenz Glucuronide [cytosol]
   Genes: 1154780.3.264_58.peg

55. beta-glucuronidase reaction product export 7-hydroxy-Efavirenz
   7-hydroxy-Efavirenz [cytosol] => 7-hydroxy-Efavirenz [extracellular space]

56. transport of D-Glucuronate 8 14-Dihydroxyefavirenz Glucuronide
   8,14-Dihydroxyefavirenz Glucuronide [extracellular space] => 8,14-Dihydroxyefavirenz Glucuronide [cytosol]
   Genes: 1154780.3.264_58.peg

57. beta-glucuronidase reaction product export 8 14-Dihydroxyefavirenz
   8,14-Dihydroxyefavirenz [cytosol] => 8,14-Dihydroxyefavirenz [extracellular space]

58. transport of D-Glucuronate 8-hydroxy-Efavirenz Glucuronide
   8-hydroxy-Efavirenz Glucuronide [extracellular space] => 8-hydroxy-Efavirenz Glucuronide [cytosol]
   Genes: 1154780.3.264_58.peg

59. beta-glucuronidase reaction product export 8-hydroxy-Efavirenz
   8-hydroxy-Efavirenz [cytosol] => 8-hydroxy-Efavirenz [extracellular space]

60. Acetaldehyde Reversible Transport
   Acetaldehyde [extracellular space] <=> Acetaldehyde [cytosol]

61. N-acetylglucosamine transport via proton symport irreversible
   N-acetyl-D-glucosamine [extracellular space] + H+ [extracellular space] => N-acetyl-D-glucosamine [cytosol] + H+ [cytosol]

62. N-Acetyl-D-glucosamine transport via PEP:Pyr PTS, EC 2.7.1.69
   N-acetyl-D-glucosamine [extracellular space] + Phosphoenolpyruvate [cytosol] => N-acetyl-D-glucosamine 6-phosphate(2-) [cytosol] + Pyruvate [cytosol]
   Genes: unknown genes and SAG0020_RS0109995

63. transport of D-Glucuronate Acetaminophen glucuronide
   Acetaminophen glucuronide [extracellular space] => Acetaminophen glucuronide [cytosol]
   Genes: 1154780.3.264_58.peg

64. transport of D-Glucuronate Acetaminophen Glucuronide
   Acetaminophen Glucuronide [extracellular space] => Acetaminophen Glucuronide [cytosol]
   Genes: 1154780.3.264_58.peg

65. beta-glucuronidase reaction product export Acetaminophen
   acetaminophen/ paracetamol [cytosol] => acetaminophen/ paracetamol [extracellular space]

66. N-acetylneuraminic acid uptake via ABC transporter
   N-acetylneuraminate [extracellular space] + ATP [cytosol] + H2O [cytosol] => N-acetylneuraminate [cytosol] + ADP [cytosol] + H+ [cytosol] + phosphate [cytosol]

67. R acetoin diffusion
   (R)-Acetoin [extracellular space] <=> (R)-Acetoin [cytosol]

68. transport of D-Glucuronate Acetyl 4-Aminobenzoylglycine Glucuronide
   Acetyl 4-Aminobenzoylglycine Glucuronide [extracellular space] => Acetyl 4-Aminobenzoylglycine Glucuronide [cytosol]
   Genes: 1154780.3.264_58.peg

69. beta-glucuronidase reaction product export Acetyl 4-Aminobenzoylglycine
   Acetyl 4-Aminobenzoylglycine [cytosol] => Acetyl 4-Aminobenzoylglycine [extracellular space]

70. acetate transporter
   Acetate [extracellular space] <=> Acetate [cytosol]

71. Adenosylcobalamin transport via ABC system
   Adenosylcobalamin [extracellular space] + ATP [cytosol] + H2O [cytosol] => Adenosylcobalamin [cytosol] + ADP [cytosol] + H+ [cytosol] + phosphate [cytosol]
   Genes: 1154780.3.381_58.peg

72. L-alanyl-L-aspartate transport via ABC system
   L-alanyl-L-aspartate [extracellular space] + ATP [cytosol] + H2O [cytosol] => ADP [cytosol] + L-alanyl-L-aspartate [cytosol] + H+ [cytosol] + phosphate [cytosol]
   Genes: SAG0020_RS0110680 or (SAG0020_RS0110670 or SAG0020_RS0103540) or (SAG0020_RS0110675 or SAG0020_RS0103535) or (SAG0020_RS0100395 or SAG0020_RS0110660)

73. L-alanyl-L-glutamine transport via ABC system
   L-alanyl-L-glutamine [extracellular space] + ATP [cytosol] + H2O [cytosol] => ADP [cytosol] + L-alanyl-L-glutamine [cytosol] + H+ [cytosol] + phosphate [cytosol]
   Genes: SAG0020_RS0110680 or (SAG0020_RS0110670 or SAG0020_RS0103540) or (SAG0020_RS0103535 or SAG0020_RS0110675) or (SAG0020_RS0100395 or SAG0020_RS0110660)

74. L-alanyl-L-glutamate transport via ABC system
   L-alanyl-L-glutamate [extracellular space] + ATP [cytosol] + H2O [cytosol] => ADP [cytosol] + L-alanyl-L-glutamate [cytosol] + H+ [cytosol] + phosphate [cytosol]
   Genes: SAG0020_RS0110680 or (SAG0020_RS0103540 or SAG0020_RS0110670) or (SAG0020_RS0110675 or SAG0020_RS0103535) or (SAG0020_RS0110660 or SAG0020_RS0100395)

75. L-alanylglycine transport via ABC system
   L-alanylglycine [extracellular space] + ATP [cytosol] + H2O [cytosol] => ADP [cytosol] + L-alanylglycine [cytosol] + H+ [cytosol] + phosphate [cytosol]
   Genes: SAG0020_RS0110680 or (SAG0020_RS0103540 or SAG0020_RS0110670) or (SAG0020_RS0110675 or SAG0020_RS0103535) or (SAG0020_RS0100395 or SAG0020_RS0110660)

76. L-alanyl-L-histidine transport via ABC system
   L-alanyl-L-histidine [extracellular space] + ATP [cytosol] + H2O [cytosol] => ADP [cytosol] + L-alanyl-L-histidine [cytosol] + H+ [cytosol] + phosphate [cytosol]
   Genes: SAG0020_RS0110680 or (SAG0020_RS0103540 or SAG0020_RS0110670) or (SAG0020_RS0103535 or SAG0020_RS0110675) or (SAG0020_RS0110660 or SAG0020_RS0100395)

77. L-alanyl-L-leucine transport via ABC system
   L-alanyl-L-leucine [extracellular space] + ATP [cytosol] + H2O [cytosol] => ADP [cytosol] + L-alanyl-L-leucine [cytosol] + H+ [cytosol] + phosphate [cytosol]
   Genes: SAG0020_RS0110680 or (SAG0020_RS0110670 or SAG0020_RS0103540) or (SAG0020_RS0103535 or SAG0020_RS0110675) or (SAG0020_RS0110660 or SAG0020_RS0100395)

78. L-alanyl-L-threonine transport via ABC system
   L-alanyl-L-threonine [extracellular space] + ATP [cytosol] + H2O [cytosol] => ADP [cytosol] + L-alanyl-L-threonine [cytosol] + H+ [cytosol] + phosphate [cytosol]
   Genes: SAG0020_RS0110680 or (SAG0020_RS0110670 or SAG0020_RS0103540) or (SAG0020_RS0110675 or SAG0020_RS0103535) or (SAG0020_RS0100395 or SAG0020_RS0110660)

79. L-Alanine Reversible Transport via Proton Symport
   L-alanine [extracellular space] + H+ [extracellular space] <=> L-alanine [cytosol] + H+ [cytosol]

80. transport of D-Glucuronate 4-Hydroxyalprazolam Glucuronide
   4-Hydroxyalprazolam Glucuronide [extracellular space] => 4-Hydroxyalprazolam Glucuronide [cytosol]
   Genes: 1154780.3.264_58.peg

81. beta-glucuronidase reaction product export 4-Hydroxyalprazolam
   4-Hydroxyalprazolam [cytosol] => 4-Hydroxyalprazolam [extracellular space]

82. transport of D-Glucuronate Alpha-Hydroxyalprazolam Glucuronide
   Alpha-Hydroxyalprazolam Glucuronide [extracellular space] => Alpha-Hydroxyalprazolam Glucuronide [cytosol]
   Genes: 1154780.3.264_58.peg

83. beta-glucuronidase reaction product export Alpha-Hydroxyalprazolam
   Alpha-Hydroxyalprazolam [cytosol] => Alpha-Hydroxyalprazolam [extracellular space]

84. transport of D-Glucuronate Desmethylalfentanil Glucuronide (AM14 Glucuronide)
   Desmethylalfentanil Glucuronide (AM14 Glucuronide) [extracellular space] => Desmethylalfentanil Glucuronide (AM14 Glucuronide) [cytosol]
   Genes: 1154780.3.264_58.peg

85. beta-glucuronidase reaction product export Desmethylalfentanil (AM14)
   Desmethylalfentanil (AM14) [cytosol] => Desmethylalfentanil (AM14) [extracellular space]

86. beta-glucuronidase reaction product export AM1c (cyclosporine)
   AM1c (cyclosporine) [cytosol] => AM1c (cyclosporine) [extracellular space]

87. transport of D-Glucuronate AM1c-glucuronide (cyclosporine)
   AM1c-glucuronide (cyclosporine) [extracellular space] => AM1c-glucuronide (cyclosporine) [cytosol]
   Genes: 1154780.3.264_58.peg

88. transport of D-Glucuronate N-(4-Hydroxyphenyl)Propanamide Glucuronide (AM5 Glucuronide)
   N-(4-Hydroxyphenyl)Propanamide Glucuronide (AM5 Glucuronide) [extracellular space] => N-(4-Hydroxyphenyl)Propanamide Glucuronide (AM5 Glucuronide) [cytosol]
   Genes: 1154780.3.264_58.peg

89. beta-glucuronidase reaction product export N-(4-Hydroxyphenyl)Propanamide (AM5)
   N-(4-Hydroxyphenyl)Propanamide (AM5) [cytosol] => N-(4-Hydroxyphenyl)Propanamide (AM5) [extracellular space]

90. transport of D-Glucuronate Desmethylnoralfentanil Glucuronide (AM6 Glucuronide)
   Desmethylnoralfentanil Glucuronide (AM6 Glucuronide) [extracellular space] => Desmethylnoralfentanil Glucuronide (AM6 Glucuronide) [cytosol]
   Genes: 1154780.3.264_58.peg

91. beta-glucuronidase reaction product export Desmethylnoralfentanil (AM6)
   Desmethylnoralfentanil (AM6) [cytosol] => Desmethylnoralfentanil (AM6) [extracellular space]

92. transport of D-Glucuronate Carboxylamiodarone Glucuronide (M19)
   Carboxylamiodarone Glucuronide (M19) [extracellular space] => Carboxylamiodarone Glucuronide (M19) [cytosol]
   Genes: 1154780.3.264_58.peg

93. beta-glucuronidase reaction product export Carboxylamiodarone (M12)
   Carboxylamiodarone (M12) [cytosol] => Carboxylamiodarone (M12) [extracellular space]

94. transport of D-Glucuronate Amiodarone Glucuronide (M16)
   Amiodarone Glucuronide (M16) [extracellular space] => Amiodarone Glucuronide (M16) [cytosol]
   Genes: 1154780.3.264_58.peg

95. beta-glucuronidase reaction product export Amiodarone
   Amiodarone [cytosol] => Amiodarone [extracellular space]

96. transport of D-Glucuronate Amantadine M6 Glucuronide
   Amantadine M6 Glucuronide [extracellular space] => Amantadine M6 Glucuronide [cytosol]
   Genes: 1154780.3.264_58.peg

97. beta-glucuronidase reaction product export Oxidation Product Of M3 M6
   Oxidation Product Of M3 M6 [cytosol] => Oxidation Product Of M3 M6 [extracellular space]

98. transport of D-Glucuronate 4-Aminobenzoylglycine Glucuronide
   4-Aminobenzoylglycine Glucuronide [extracellular space] => 4-Aminobenzoylglycine Glucuronide [cytosol]
   Genes: 1154780.3.264_58.peg

99. beta-glucuronidase reaction product export 4-Aminobenzoylglycine
   4-Aminobenzoylglycine [cytosol] => 4-Aminobenzoylglycine [extracellular space]

100. arbutin transport via PEP:Pyr PTS
   Arbutin [extracellular space] + Phosphoenolpyruvate [cytosol] => Arbutin 6-phosphate [cytosol] + Pyruvate [cytosol]
   Genes: (SAG0020_RS0109280 or SAG0020_RS0109840) and unknown gene and (SAG0020_RS0109840 or SAG0020_RS0109280) and (SAG0020_RS0109280 or SAG0020_RS0109840) and SAG0020_RS0109995

101. L-arabinose transport via ABC system, EC 3.6.3.17
   L-arabinose [extracellular space] + ATP [cytosol] + H2O [cytosol] => ADP [cytosol] + L-arabinose [cytosol] + H+ [cytosol] + phosphate [cytosol]
   Genes: SAG0020_RS0105615

102. L-arginine transport via ABC system, EC 3.6.3.21
   L-arginine [extracellular space] + ATP [cytosol] + H2O [cytosol] => ADP [cytosol] + L-arginine [cytosol] + H+ [cytosol] + phosphate [cytosol]
   Genes: 1154780.3.1853_30.peg

103. Y+Lat2 Utilized Transport
   L-arginine [extracellular space] + Ornithine [cytosol] <=> L-arginine [cytosol] + Ornithine [extracellular space]
   Genes: 1154780.3.1470.peg or 1154780.3.758.peg

104. L arginine transport in via proton symport
   L-arginine [extracellular space] + H+ [extracellular space] => L-arginine [cytosol] + H+ [cytosol]

105. arsenobetaine transport in via ABC system
   Arsenobetaine [extracellular space] + ATP [cytosol] + H2O [cytosol] => ADP [cytosol] + Arsenobetaine [cytosol] + H+ [cytosol] + phosphate [cytosol]
   Genes: SAG0020_RS0100090 and SAG0020_RS0100095 and SAG0020_RS0100095

106. L-asparagine reversible transport via proton symport
   L-asparagine [extracellular space] + H+ [extracellular space] <=> L-asparagine [cytosol] + H+ [cytosol]

107. L-aspartate reversible transport via proton symport
   L-aspartate [extracellular space] + H+ [extracellular space] <=> L-aspartate [cytosol] + H+ [cytosol]

108. beta-glucuronidase reaction product export atorvastatin-acid
   atorvastatin-acid [cytosol] => atorvastatin-acid [extracellular space]

109. transport of D-Glucuronate atorvastatin-acyl-glucuronide / G2
   atorvastatin-acyl-glucuronide / G2 [extracellular space] => atorvastatin-acyl-glucuronide / G2 [cytosol]
   Genes: 1154780.3.264_58.peg

110. transport of D-Glucuronate atorvastatin-ether-glucuronide -G1
   atorvastatin-ether-glucuronide -G1 [extracellular space] => atorvastatin-ether-glucuronide -G1 [cytosol]
   Genes: 1154780.3.264_58.peg

111. transport of D-Glucuronate atorvastatin-lactone-ether-glucuronide / G3
   atorvastatin-lactone-ether-glucuronide / G3 [extracellular space] => atorvastatin-lactone-ether-glucuronide / G3 [cytosol]
   Genes: 1154780.3.264_58.peg

112. beta-glucuronidase reaction product export atorvastatin-lactone
   atorvastatin-lactone [cytosol] => atorvastatin-lactone [extracellular space]

113. transport of D-Glucuronate Bis-(P-Hydroxy-Phenyl)-Pyridyl-2-Methane Glucuronide
   Bis-(P-Hydroxy-Phenyl)-Pyridyl-2-Methane Glucuronide [extracellular space] => Bis-(P-Hydroxy-Phenyl)-Pyridyl-2-Methane Glucuronide [cytosol]
   Genes: 1154780.3.264_58.peg

114. beta-glucuronidase reaction product export (Bis-(P-Hydroxyphenyl)-Pyridyl-2-Methane
   (Bis-(P-Hydroxyphenyl)-Pyridyl-2-Methane [cytosol] => (Bis-(P-Hydroxyphenyl)-Pyridyl-2-Methane [extracellular space]

115. beta-glucuronidase reaction product export BILR 355
   BILR 355 [cytosol] => BILR 355 [extracellular space]

116. transport of D-Glucuronate BILR M10
   BILR M10 [extracellular space] => BILR M10 [cytosol]
   Genes: 1154780.3.264_58.peg

117. transport of D-Glucuronate BILR M12
   BILR M12 [extracellular space] => BILR M12 [cytosol]
   Genes: 1154780.3.264_58.peg

118. beta-glucuronidase reaction product export BILR M14
   BILR M14 [cytosol] => BILR M14 [extracellular space]

119. transport of D-Glucuronate BILR M15
   BILR M15 [extracellular space] => BILR M15 [cytosol]
   Genes: 1154780.3.264_58.peg

120. transport of D-Glucuronate BILR M16
   BILR M16 [extracellular space] => BILR M16 [cytosol]
   Genes: 1154780.3.264_58.peg

121. beta-glucuronidase reaction product export BILR M7
   BILR M7 [cytosol] => BILR M7 [extracellular space]

122. transport of D-Glucuronate Bosentan Glucuronide
   Bosentan Glucuronide [extracellular space] => Bosentan Glucuronide [cytosol]
   Genes: 1154780.3.264_58.peg

123. beta-glucuronidase reaction product export Bosentan
   Bosentan [cytosol] => Bosentan [extracellular space]

124. Biotin transport via ABC system
   ATP [cytosol] + Biotin [extracellular space] + H2O [cytosol] => ADP [cytosol] + Biotin [cytosol] + H+ [cytosol] + phosphate [cytosol]
   Genes: 1154780.3.2125_16.peg

125. transport of D-Glucuronate Benzoic acid glucuronide
   Benzoic Acid Glucuronide [extracellular space] => Benzoic Acid Glucuronide [cytosol]
   Genes: 1154780.3.264_58.peg

126. beta-glucuronidase reaction product export Benzoate
   benzoate [cytosol] => benzoate [extracellular space]

127. Transport of D-Glucuronate (in),S-carboxy ibuprofen glucuronide
   S-carboxy ibuprofen glucuronide [extracellular space] => S-carboxy ibuprofen glucuronide [cytosol]
   Genes: 1154780.3.264_58.peg

128. beta-glucuronidase reaction product export,S-carboxy ibuprofen
   S-carboxy ibuprofen [cytosol] => S-carboxy ibuprofen [extracellular space]

129. Calcium transport via proton antiport, irreversible
   calcium(2+) [extracellular space] + H+ [cytosol] => calcium(2+) [cytosol] + H+ [extracellular space]

130. transport of D-Glucuronate Carbamazepine Glucuronide
   Carbamazepine Glucuronide [extracellular space] => Carbamazepine Glucuronide [cytosol]
   Genes: 1154780.3.264_58.peg

131. beta-glucuronidase reaction product export Carbamazepine
   Carbamazepine [cytosol] => Carbamazepine [extracellular space]

132. transport of D-Glucuronate CD6168 Glucuronide
   CD6168 Glucuronide [extracellular space] => CD6168 Glucuronide [cytosol]
   Genes: 1154780.3.264_58.peg

133. beta-glucuronidase reaction product export CD6168
   CD6168 [cytosol] => CD6168 [extracellular space]

134. cellobiose transport via PEPPyr PTS
   cellobiose [extracellular space] + Phosphoenolpyruvate [cytosol] => 6-Phospho-beta-D-glucosyl-(1,4)-D-glucose [cytosol] + Pyruvate [cytosol]
   Genes: (SAG0020_RS0101105 and SAG0020_RS0101115) or SAG0020_RS0101110

135. L-cysteinylglycine transport via ABC system
   ATP [cytosol] + L-cysteinylglycine [extracellular space] + H2O [cytosol] => ADP [cytosol] + L-cysteinylglycine [cytosol] + H+ [cytosol] + phosphate [cytosol]
   Genes: SAG0020_RS0110680 or (SAG0020_RS0110670 or SAG0020_RS0103540) or (SAG0020_RS0110675 or SAG0020_RS0103535) or (SAG0020_RS0100395 or SAG0020_RS0110660)

136. transport of D-Glucuronate Chloramphenicol 3-Glucuronide
   Chloramphenicol 3-Glucuronide [extracellular space] => Chloramphenicol 3-Glucuronide [cytosol]
   Genes: 1154780.3.264_58.peg

137. choline transport via ABC system
   ATP [cytosol] + Choline [extracellular space] + H2O [cytosol] => ADP [cytosol] + Choline [cytosol] + H+ [cytosol] + phosphate [cytosol]
   Genes: SAG0020_RS0107980 and SAG0020_RS0107995 and SAG0020_RS0107985 and SAG0020_RS0107990

138. Choline ABC transport
   ATP [cytosol] + Choline sulfate [extracellular space] + H2O [cytosol] => ADP [cytosol] + Choline sulfate [cytosol] + H+ [cytosol] + phosphate [cytosol]
   Genes: SAG0020_RS0107990 and SAG0020_RS0107985 and SAG0020_RS0107980 and SAG0020_RS0107995

139. transport of D-Glucuronate Carboxycelecoxib Glucuronide
   Carboxycelecoxib Glucuronide [extracellular space] => Carboxycelecoxib Glucuronide [cytosol]
   Genes: 1154780.3.264_58.peg

140. beta-glucuronidase reaction product export Carboxycelecoxib
   Carboxycelecoxib [cytosol] => Carboxycelecoxib [extracellular space]

141. transport of D-Glucuronate Celecoxib Glucuronide
   Celecoxib Glucuronide [extracellular space] => Celecoxib Glucuronide [cytosol]
   Genes: 1154780.3.264_58.peg

142. beta-glucuronidase reaction product export Celecoxib
   Celecoxib [cytosol] => Celecoxib [extracellular space]

143. beta-glucuronidase reaction product export Clopidogrel Carboxylic Acid
   Clopidogrel Carboxylic Acid [cytosol] => Clopidogrel Carboxylic Acid [extracellular space]

144. transport of D-Glucuronate Clopidogrel Acyl-Beta-D-Glucuronide
   Clopidogrel Acyl-Beta-D-Glucuronide [extracellular space] => Clopidogrel Acyl-Beta-D-Glucuronide [cytosol]
   Genes: 1154780.3.264_58.peg

145. CO2 Transporter via Diffusion
   CO2 [extracellular space] <=> CO2 [cytosol]

146. cobalt transport in/out via permease (no H+)
   Co2+ [cytosol] <=> Co2+ [extracellular space]
   Genes: SAG0020_RS0101805 or SAG0020_RS0111245 or SAG0020_RS0106675

147. L-carnitine transport via ABC system
   ATP [cytosol] + L-Carnitine [extracellular space] + H2O [cytosol] => ADP [cytosol] + L-Carnitine [cytosol] + H+ [cytosol] + phosphate [cytosol]
   Genes: SAG0020_RS0107980 and SAG0020_RS0107995 and SAG0020_RS0107985 and SAG0020_RS0107990

148. beta-glucuronidase reaction product export cerivastatin-M1
   cerivastatin-M1 [cytosol] => cerivastatin-M1 [extracellular space]

149. beta-glucuronidase reaction product export cerivastatin-M23
   cerivastatin-M23 [cytosol] => cerivastatin-M23 [extracellular space]

150. Crotono-betaine ABC transport
   ATP [cytosol] + crotonobetaine [extracellular space] + H2O [cytosol] => ADP [cytosol] + crotonobetaine [cytosol] + H+ [cytosol] + phosphate [cytosol]
   Genes: SAG0020_RS0100095 and SAG0020_RS0100090 and SAG0020_RS0100095

151. transport of D-Glucuronate cerivastatin-M1-glucuronide
   cerivastatin-M1-glucuronide [extracellular space] => cerivastatin-M1-glucuronide [cytosol]
   Genes: 1154780.3.264_58.peg

152. transport of D-Glucuronate cerivastatin-M23-glucuronide
   cerivastatin-M23-glucuronide [extracellular space] => cerivastatin-M23-glucuronide [cytosol]
   Genes: 1154780.3.264_58.peg

153. L-cysteine transport via ABC system, EC 3.6.3.21
   ATP [cytosol] + L-cysteine [extracellular space] + H2O [cytosol] => ADP [cytosol] + L-cysteine [cytosol] + H+ [cytosol] + phosphate [cytosol]
   Genes: 1154780.3.1174_19.peg or 1154780.3.1800_20.peg or 1154780.3.1801_19.peg

154. transport of D-Glucuronate Deaminated Amiodarone Glucuronide (M14)
   Deaminated Amiodarone Glucuronide (M14) [extracellular space] => Deaminated Amiodarone Glucuronide (M14) [cytosol]
   Genes: 1154780.3.264_58.peg

155. beta-glucuronidase reaction product export Deaminated Amiodarone (M5)
   Deaminated Amiodarone (M5) [cytosol] => Deaminated Amiodarone (M5) [extracellular space]

156. diacetyl transport out via proton antiport
   Diacetyl [cytosol] + H+ [extracellular space] => Diacetyl [extracellular space] + H+ [cytosol]

157. M-diaminopimelic acid ABC transport
   meso-2,6-Diaminoheptanedioate [extracellular space] + ATP [cytosol] + H2O [cytosol] => meso-2,6-Diaminoheptanedioate [cytosol] + ADP [cytosol] + H+ [cytosol] + phosphate [cytosol]

158. transport of D-Glucuronate Diclofenac Acyl Glucuronide
   Diclofenac Acyl Glucuronide [extracellular space] => Diclofenac Acyl Glucuronide [cytosol]
   Genes: 1154780.3.264_58.peg

159. beta-glucuronidase reaction product export Diclofenac
   Diclofenac [cytosol] => Diclofenac [extracellular space]

160. transport of D-Glucuronate Di-N-Desethylamiodarone Glucuronide Conjugate (DDEA_Glc)
   Di-N-Desethylamiodarone Glucuronide Conjugate (DDEA_Glc) [extracellular space] => Di-N-Desethylamiodarone Glucuronide Conjugate (DDEA_Glc) [cytosol]
   Genes: 1154780.3.264_58.peg

Subsystem: Transport, extracellular